One subsystem of 2702.452 (emmamglass/bacterialvaginosis_interactions), a genome-scale metabolic model of Gardnerella vaginalis: 15 reactions and 20 genes.
The model file names no subsystems; reactions are grouped by the subsystem or pathway that their identifiers have in BiGG, VMH, KEGG or MetaCyc, so a group may be only a fragment of its pathway.
Gene identifiers with a prefix, such as gvh:HMPREF9231_1100, appear to be sequence matches in KEGG and can belong to other species.

1. L-Serine hydro-lyase (deaminating), EC 4.3.1.17
   L-Serine <-> Dehydroalanine + H2O  (cytosol)
   Genes: gvh:HMPREF9231_1100

2. Serine Acetyltransferase, EC 2.3.1.30
   Acetyl-CoA + L-Serine <-> O-Acetyl-L-serine + CoA  (cytosol)
   Genes: mpl:Mpal_1220 or gvg:HMPREF0421_21032

3. Cysteine Synthase, EC 2.5.1.47, 2.5.1.65
   H2S + O-Acetyl-L-serine -> Acetate + L-Cysteine  (cytosol)
   Genes: gva:HMPREF0424_0549 or pfla:Pflav_073950

4. CGT, EC 2.6.1.1, 2.6.1.3
   L-Glutamate + Mercaptopyruvate <-> 2-Oxoglutarate + L-Cysteine  (cytosol)
   Genes: gvg:HMPREF0421_20325

5. L-Cysteate:2-oxoglutarate aminotransferase, EC 2.6.1.1
   L-Cysteate + 2-Oxoglutarate <-> 3-Sulfopyruvate + L-Glutamate  (cytosol)
   Genes: gvg:HMPREF0421_20325

6. 3-Sulfino-L-Alanine:2-Oxoglutarate Aminotransferase, EC 2.6.1.1
   3-Sulfinoalanine + 2-Oxoglutarate <-> 3-Sulfinopyruvate + L-Glutamate  (cytosol)
   Genes: gvg:HMPREF0421_20325

7. 3-Mercaptolactate:NAD+ oxidoreductase, EC 1.1.1.27
   3-Mercaptolactate + NAD <-> Mercaptopyruvate + NADH + H+  (cytosol)
   Genes: gva:HMPREF0424_0663 or gvg:HMPREF0421_20527

8. 5'-methylthioadenosine nucleosidase, EC 3.2.2.16, 3.2.2.9
   H2O + 5-Methylthioadenosine <-> 5-Methylthio-D-ribose + Adenine  (cytosol)
   Genes: gvh:HMPREF9231_1204 or gvg:HMPREF0421_20379

9. S-Adenosyl-L-homocysteine homocysteinylribohydrolase, EC 3.2.2.9
   H2O + S-Adenosyl-homocysteine <-> S-Ribosylhomocysteine + Adenine  (cytosol)
   Genes: gvh:HMPREF9231_1204 or gvg:HMPREF0421_20379

10. S-(5-deoxy-D-ribos-5-yl)-L-homocysteine homocysteine-lyase[(4S)-4,5-dihydroxypentan-2,3-dione-forming], EC 4.4.1.21
   S-Ribosylhomocysteine -> N-(3-Oxododecanoyl)homoserine lactone + Homocysteine  (cytosol)
   Genes: gvg:HMPREF0421_20913

11. 5-Methyltetrahydropteroyltriglutamate---Homocysteine S-Methyltransferase, EC 2.1.1.14
   Homocysteine + 5-Methyltetrahydropteroyltri-L-glutamate -> L-Methionine + Tetrahydropteroyltri-L-glutamate  (cytosol)
   Genes: gvh:HMPREF9231_0819

12. 5-Methyltetrahydrofolate:L-homocysteine S-methyltransferase, EC 2.1.1.13
   Homocysteine + 5-Methyltetrahydrofolate <-> L-Methionine + Tetrahydrofolate  (cytosol)
   Genes: daa:AKL17_2636

13. Methionine Adenosyltransferase, EC 2.5.1.6
   H2O + ATP + L-Methionine -> Phosphate + PPi + S-Adenosyl-L-methionine + H+  (cytosol)
   Genes: mcu:HMPREF0573_11248 or gvh:HMPREF9231_0802

14. DNA (cytosine-5-)-methyltransferase, EC 2.1.1.37
   S-Adenosyl-L-methionine + DNA cytosine <-> S-Adenosyl-homocysteine + DNA 5-methylcytosine + H+  (cytosol)
   Genes: plh:VT85_23895 or rto:RTO_14860 or sgq:SGLAD_v1c04160 or mcu:HMPREF0573_11246

15. ADENOSYLHOMOCYSTEINASE-RXN, EC 3.3.1.1
   H2O + S-Adenosyl-homocysteine <-> Homocysteine + Adenosine  (cytosol)
   Genes: gvh:HMPREF9231_1173

Subsystem: Cysteine and methionine metabolism